Lactobacillus plantarum strain Nizo2889 (Tjmoutinho/Lactobacillus): Drug metabolism - cytochrome P450
Organism: Lactiplantibacillus plantarum
3 reactions and 6 genes.
The model file names no subsystems; reactions are grouped by the subsystem or pathway that their identifiers have in BiGG, VMH, KEGG or MetaCyc, so a group may be only a fragment of its pathway.

1. 4-hydroxy-5-phenyltetrahydro-1,3-oxazin-2-one:NAD+ oxidoreductase, EC 1.1.1.1
   NAD + 4-Hydroxy-5-phenyltetrahydro-1,3-oxazin-2-one ⇌ NADH + H+ + 5-Phenyl-1,3-oxazinane-2,4-dione  (cytosol)
   Genes: 1590_._221_._peg_._1307 or 1590_._221_._peg_._2114 or 1590_._221_._peg_._2638 or 1590_._221_._peg_._357 or 1590_._221_._peg_._57 or 1590_._221_._peg_._935

2. alcophosphamide:NAD+ oxidoreductase, EC 1.1.1.1
   NADH + H+ + Aldophosphamide ⇌ NAD + Alcophosphamide  (cytosol)
   Genes: 1590_._221_._peg_._1307 or 1590_._221_._peg_._2114 or 1590_._221_._peg_._2638 or 1590_._221_._peg_._357 or 1590_._221_._peg_._57 or 1590_._221_._peg_._935

3. 2-phenyl-1,3-propanediol monocarbamate:NAD+ oxidoreductase, EC 1.1.1.1
   NAD + 2-Phenyl-1,3-propanediol monocarbamate ⇌ NADH + H+ + 3-Carbamoyl-2-phenylpropionaldehyde  (cytosol)
   Genes: 1590_._221_._peg_._1307 or 1590_._221_._peg_._2114 or 1590_._221_._peg_._2638 or 1590_._221_._peg_._357 or 1590_._221_._peg_._57 or 1590_._221_._peg_._935